One subsystem of Path2Models BMID000000141926, a genome-scale metabolic model of Mycobacterium sp. (strain KMS): 6 reactions and 6 genes.
The model assigns no subsystems; reactions are grouped by the KEGG pathway of their KEGG reaction, so a group may be only a fragment of its pathway. Arrows are two-way because the pipeline did not curate directions.

1. L-Phenylalanine:2-oxoglutarate aminotransferase, EC 2.6.1.1, 2.6.1.24, 2.6.1.42, 2.6.1.5, 2.6.1.57, 2.6.1.58, 2.6.1.60, 2.6.1.7, 2.6.1.9
   2-oxoglutarate + L-phenylalanine ⇌ keto-phenylpyruvate + L-glutamate  (intracellular)
   Genes: Mkms_2979 or Mkms_3121 or Mkms_5070 or MetaCyc_GH4X_4832_MONOMER

2. L-phenylalanine:pyruvate aminotransferase, EC 2.6.1.58
   pyruvate + L-phenylalanine ⇌ keto-phenylpyruvate + L-alanine zwitterion  (intracellular)
   Genes: Mkms_2979 or Mkms_3121 or Mkms_5070

3. L-Lysine:NAD+ 6-oxidoreductase (deaminating), EC 1.4.1.18
   H2O + L-lysinium(1+) + NAD(+) ⇌ H(+) + NADH(2-) + NH4(+) + allysine zwitterion  (intracellular)
   Genes: Mkms_1289

4. (S)-2-Amino-6-oxohexanoate hydro-lyase (spontaneous), EC 1.4.1.18
   H(+) + H2O + L-1-piperideine-6-carboxylate ⇌ allysine zwitterion  (intracellular)

5. primary-amine oxidase, EC 1.4.3.21, 1.4.3.6
   H(+) + NH4(+) + 1-methylpyrrolinium + hydrogen peroxide ⇌ H(+) + N-methylputrescinium(2+) + dioxygen  (intracellular)
   Genes: Mkms_2046

6. primary-amine oxidase, EC 1.4.3.21
   H(+) + H2O + dioxygen + cadaverine ⇌ H(+) + NH4(+) + hydrogen peroxide + 5-aminopentanal  (intracellular)
   Genes: Mkms_2046

Subsystem: Tropane, piperidine and pyridine alkaloid biosynthesis